One subsystem of Nmb_iTM560 (Fxe/biomodels), a genome-scale metabolic model of an organism or community that the file does not name: 8 reactions and 3 genes.
The model file names no subsystems; reactions are grouped by the subsystem or pathway that their identifiers have in BiGG, VMH, KEGG or MetaCyc, so a group may be only a fragment of its pathway.

1. Fatty acid (dodecanoate) transport via facilitated irreversible diffusion (extracellular to periplasm)
   Dodecanoate (n-C12:0) [extracellular space] → Dodecanoate (n-C12:0) [periplasm]
   Genes: NMB0088

2. Guanine transport via diffusion (extracellular to periplasm)
   Guanine [extracellular space] ⇌ Guanine [periplasm]
   Genes: NMB1429 or NMB2039

3. Hexadecanoate transport via facilitated irreversible diffusion (extracellular to periplasm)
   Hexadecanoate (n-C16:0) [extracellular space] → Hexadecanoate (n-C16:0) [periplasm]
   Genes: NMB0088

4. Hexadecenoate transport via facilitated irreversible diffusion (extracellular to periplasm)
   Hexadecenoate (n-C16:1) [extracellular space] → Hexadecenoate (n-C16:1) [periplasm]
   Genes: NMB0088

5. Octadecanoate transport via facilitated irreversible diffusion (extracellular to periplasm)
   Octadecanoate (n-C18:0) [extracellular space] → Octadecanoate (n-C18:0) [periplasm]
   Genes: NMB0088

6. Octadecenoate (n-C18:1) transport via facilitated irreversible diffusion (extracellular to periplasm)
   Octadecenoate (n-C18:1) [extracellular space] → Octadecenoate (n-C18:1) [periplasm]
   Genes: NMB0088

7. Tetradecanoate transport via facilitated irreversible diffusion (extracellular to periplasm)
   Tetradecanoate (n-C14:0) [extracellular space] → Tetradecanoate (n-C14:0) [periplasm]
   Genes: NMB0088

8. Tetradecenoate transport via facilitated irreversible diffusion (extracellular to periplasm)
   Tetradecenoate (n-C14:1) [extracellular space] → Tetradecenoate (n-C14:1) [periplasm]
   Genes: NMB0088

Subsystem: Transport, Outer Membrane